Staphylococcus_aureus (RamanLab/Metabolic-Modelling-of-the-ISS-Microbiome): Thiamine metabolism
Organism: Staphylococcus aureus
6 reactions and 5 genes.
The model file names no subsystems; reactions are grouped by the subsystem or pathway that their identifiers have in BiGG, VMH, KEGG or MetaCyc, so a group may be only a fragment of its pathway.

1. ATP:thiamine diphosphotransferase (rxn00440_c0), EC 2.7.6.2
   ATP + Thiamin <-> AMP + TPP + H+  (cytosol)
   Genes: SAOUHSC_01190

2. Thiamin hydrolase (rxn01537_c0), EC 3.5.99.2
   H2O + Thiamin -> H+ + Toxopyrimidine + 4-Methyl-5--2-hydroxyethyl-thiazole  (cytosol)
   Genes: SAOUHSC_02331

3. ATP:4-amino-5-hydroxymethyl-2-methylpyrimidine 5-phosphotransferase (rxn02484_c0), EC 2.7.1.49
   ATP + Toxopyrimidine <-> ADP + H+ + 4-Amino-5-phosphomethyl-2-methylpyrimidine  (cytosol)
   Genes: SAOUHSC_02330

4. ATP:4-amino-2-methyl-5-phosphomethylpyrimidine phosphotransferase (rxn03108_c0), EC 2.7.4.7
   ATP + H+ + 4-Amino-5-phosphomethyl-2-methylpyrimidine <-> ADP + 4-Amino-2-methyl-5-diphosphomethylpyrimidine  (cytosol)
   Genes: SAOUHSC_02330

5. 2-methyl-4-amino-5-hydroxymethylpyrimidine-diphosphate:4-methyl-5-(2-phosphoethyl)-thiazole 2-methyl-4-aminopyridine-5-methenyltransferase (rxn02305_c0), EC 2.5.1.3
   4-Methyl-5--2-phosphoethyl-thiazole + 4-Amino-2-methyl-5-diphosphomethylpyrimidine <-> PPi + Thiamine phosphate  (cytosol)
   Genes: SAOUHSC_02328

6. ATP:4-methyl-5-(2-hydroxyethyl)-thiazole 2-phosphotransferase (rxn03075_c0), EC 2.7.1.50
   ATP + 4-Methyl-5--2-hydroxyethyl-thiazole <-> ADP + H+ + 4-Methyl-5--2-phosphoethyl-thiazole  (cytosol)
   Genes: SAOUHSC_02329